AGORA2 Escherichia coli KTE223: Miscellaneous
Organism: Escherichia coli KTE223
16 reactions and 27 genes.

1. ADP:alpha-D-aldose-1-phosphate adenylyltransferase
   ADP + beta-L-Aldose 1-phosphate <-> ADP-aldose + hydrogenphosphate  (cytosol)
   Genes: WP_001090357.1

2. Amide hydrolase
   Amide + Water <-> R total + Ammonium  (cytosol)
   Genes: A17K_RS00120 or WP_001298411.1

3. cyclic 2,3-diphosphoglycerate synthase
   2,3-bisphosphonato-D-glycerate(5-) + ATP + proton <-> ADP + Cyclic 2,3-bisphospho-D-glycerate + hydrogenphosphate  (cytosol)
   Genes: WP_001219237.1 or A17K_RS07005

4. D-Glyceraldehyde 3-phosphate phosphatase
   L-arginine + Glyceraldehyde 3-phosphate <-> proton + L-N2-(2-Carboxyethyl)arginine + hydrogenphosphate  (cytosol)
   Genes: WP_000357259.1 or A17K_RS04225

5. Carboxylic Acid Dissociation, EC 4.2.1.1
   Carbon dioxide + Water <-> proton + Bicarbonate  (cytosol)
   Genes: A17K_RS20080 or WP_000651600.1
   MetaNetX MNXR2856

6. Peptidylproline Cis-Trans-Isomerase, EC 5.2.1.8
   Peptidylproline-(Omega=0) <-> Peptidylproline-(Omega=180)  (cytosol)
   Genes: WP_000861334.1
   Rhea 16240; KEGG R04273

7. Aminoacyl-tRNA Aminoacylhydrolase, EC 3.1.1.29
   N-Substituted-Aminoacyl-tRNA + Water -> N-Substituted-Amino-Acid + tRNA  (cytosol)
   Genes: A17K_RS00995
   Rhea 54451; KEGG R04238

8. S-Adenosyl-L-Methionine:2- (3-Carboxy-3-Aminopropyl)-L-Histidine Methyltransferase, EC 2.1.1.98
   Peptide-2-[3-Carboxy-3-(Methylammonio)Propyl]-L-Histidine + S-Adenosyl-L-homocysteine + proton <-> Peptide-2-(3-Carboxy-3-Aminopropyl)-L-Histidine + S-Adenosyl-L-methionine  (cytosol)
   Genes: WP_000068690.1
   Rhea 36422; KEGG R04481

9. alcohol:NAD+ oxidoreductase
   2-Hydroxymethylnaphthalene + Nicotinamide adenine dinucleotide <-> 2-Naphthaldehyde + proton + Nicotinamide adenine dinucleotide - reduced  (cytosol)
   Genes: WP_000737369.1 or A17K_RS17500 or A17K_RS13300 or A17K_RS00525 or WP_000234746.1 or A17K_RS14195 or A17K_RS18910 or A17K_RS02235 or A17K_RS21510

10. alcohol:NAD+ oxidoreductase
   1-Hydroxymethylnaphthalene + Nicotinamide adenine dinucleotide <-> 1-Naphthaldehyde + proton + Nicotinamide adenine dinucleotide - reduced  (cytosol)
   Genes: WP_000737369.1 or A17K_RS17500 or A17K_RS00525 or A17K_RS13300 or WP_000234746.1 or A17K_RS14195 or A17K_RS18910 or A17K_RS21510 or A17K_RS02235

11. Orthophosphoric-monoester phosphohydrolase (alkaline optimum)
   Water + Phosphate monoester <-> proton + alcohol + hydrogenphosphate  (cytosol)
   Genes: WP_000114254.1

12. NAD+:peptide-diphthamide N-(ADP-D-ribosyl)transferase
   Nicotinamide adenine dinucleotide + Peptide diphthamide <-> proton + Nicotinamide + Peptide N-(ADP-D-ribosyl)diphthamide  (cytosol)
   Genes: WP_000477811.1 or A17K_RS20805

13. primary_alcohol:NAD+ oxidoreductase
   Primary alcohol + Nicotinamide adenine dinucleotide <-> Aldehyde + proton + Nicotinamide adenine dinucleotide - reduced  (cytosol)
   Genes: WP_000737369.1 or A17K_RS17500 or A17K_RS13300 or A17K_RS00525 or WP_000234746.1 or A17K_RS14195 or A17K_RS18910 or A17K_RS21510 or A17K_RS02235

14. [Acetyl-CoA carboxylase] phosphate phosphohydrolase
   [Acetyl-CoA carboxylase] phosphate + Water <-> [Acetyl-CoA carboxylase] + proton + hydrogenphosphate  (cytosol)
   Genes: WP_000482901.1

15. Peroxidase (Multiple Substrates), EC 1.11.1.21, 1.11.1.6, 1.11.1.7
   Hydrogen peroxide + methanol -> formaldehyde + 2 Water  (cytosol)
   Genes: (A17K_RS00190 or A17K_RS12040) or A17K_RS00190
   Rhea 30694; KEGG R00602; MetaNetX MNXR103159

16. Secondary_alcohol:NAD+ oxidoreductase
   Secondary alcohol + Nicotinamide adenine dinucleotide <-> proton + Ketone + Nicotinamide adenine dinucleotide - reduced  (cytosol)
   Genes: WP_000737369.1 or A17K_RS13300 or A17K_RS00525 or A17K_RS17500 or WP_000234746.1 or A17K_RS14195 or A17K_RS18910 or A17K_RS21510 or A17K_RS02235